One subsystem of AGORA2 Escherichia coli FRIK1997, a genome-scale metabolic model of Escherichia coli FRIK1997, version 2.01: 3 reactions and 12 genes.

1. Superoxide Dismutase, EC 1.15.1.1
   2 H+ + 2 superoxide → Hydrogen peroxide + O2  (cytosol)
   Genes: BC48_RS26395 or (WP_000007283.1 or BC48_RS12790) or (BC48_RS12740 or BC48_RS06900) or WP_001297064.1 or WP_001296937.1
   KEGG R00275; MetaNetX MNXR104498

2. hydrogen peroxide reductase (thioredoxin), EC 1.11.1.7
   Hydrogen peroxide + Reduced thioredoxin → 2 H2O + Oxidized thioredoxin  (cytosol)
   Genes: BC48_RS25705
   MetaNetX MNXR84323

3. Hydrogen-Peroxide:Hydrogen-Peroxide Oxidoreductase Ec:1.11.1.6
   2 Hydrogen peroxide → 2 H2O + O2  (cytosol)
   Genes: (BC48_RS13205 or BC48_RS26615 or BC48_RS07910 or WP_000488340.1) or (BC48_RS26615 or BC48_RS07910 or BC48_RS13205 or WP_000488340.1)
   MetaNetX MNXR1045

Genes: BC48_RS26395, WP_000007283.1, BC48_RS12790, BC48_RS12740, BC48_RS06900, WP_001297064.1, WP_001296937.1, BC48_RS25705, BC48_RS13205, BC48_RS26615, BC48_RS07910, WP_000488340.1

Subsystem: ROS detoxification